Metabolic pathways - Azotobacter vinelandii DJ (part 6 of 9)
KEGG pathway avn01100
Organism: Azotobacter vinelandii DJ (Prokaryotes > Bacteria > other Gammaproteobacteria > Azotobacter)
Genes are placed on KEGG's reference pathway by orthology. The organism may not use every step.

[Further reactions]
  Cobyrinate <=> Cob(II)yrinate a,c diamide. Cobyrinate + 2 L-Glutamine + 2 ATP + 2 H2O <=> Cob(II)yrinate a,c diamide + 2 L-Glutamate + 2 ADP + 2 Orthophosphate (R05815, EC 6.3.5.11). Catalysed by cobyrinic acid a,c-diamide synthase: cbiA (Avin_33120).
  trans-Anhydromevalonate 5-phosphate <=> Isopentenyl phosphate. trans-Anhydromevalonate 5-phosphate <=> Isopentenyl phosphate + CO2 (R12895, EC 4.1.1.126). Catalysed by flavin prenyltransferase: ubiX.
  Chorismate <=> Isochorismate (R01717, EC 5.4.4.2). Catalysed by isochorismate synthase: csbC (Avin_21220).
  Hydrogenobyrinate <=> Hydrogenobyrinate a,c diamide. Hydrogenobyrinate + 2 L-Glutamine + 2 ATP + 2 H2O <=> Hydrogenobyrinate a,c diamide + 2 Orthophosphate + 2 L-Glutamate + 2 ADP (R05224, EC 6.3.5.9). Catalysed by cobyrinic acid a,c-diamide synthase: cbiA.
  Hydrogenobyrinate a,c diamide <=> Cob(II)yrinate a,c diamide. Hydrogenobyrinate a,c diamide + Cobalt ion + ATP + H2O <=> Cob(II)yrinate a,c diamide + Orthophosphate + ADP + H+ (R05227, EC 6.6.1.2). Catalysed by cobaltochelatase CobN: Avin_27480.
  Hydroxypyruvate <=> D-Glycerate. D-Glycerate + NAD+ <=> Hydroxypyruvate + NADH + H+ (R01388, EC 1.1.1.29, 1.1.1.81). Catalysed by glycerate dehydrogenase: Avin_41230; glyoxylate/hydroxypyruvate/2-ketogluconate reductase: Avin_30550.
  D-Glycerate <=> 2-Phospho-D-glycerate. D-Glycerate + ATP <=> 2-Phospho-D-glycerate + ADP (R08572, EC 2.7.1.165). Catalysed by glycerate 2-kinase: yhaD (Avin_43390).
  2-Phosphoglycolate <=> Glycolate. 2-Phosphoglycolate + H2O <=> Glycolate + Orthophosphate (R01334, EC 3.1.3.18). Catalysed by phosphoglycolate phosphatase: Avin_14840, gph (Avin_46650).
  Glycolate + Oxygen <=> Glyoxylate + Hydrogen peroxide (R00475, EC 1.1.3.15). Catalysed by glycolate dehydrogenase FAD-linked subunit: glcD (Avin_43330); glycolate dehydrogenase FAD-binding subunit: glcE (Avin_43320); glycolate dehydrogenase iron-sulfur subunit: glcF (Avin_43310).
  Hydroxypyruvate <=> D-Glycerate. D-Glycerate + NADP+ <=> Hydroxypyruvate + NADPH + H+ (R01392, EC 1.1.1.79, 1.1.1.81). Catalysed by glyoxylate/hydroxypyruvate/2-ketogluconate reductase: Avin_30550.
  Uridine <=> alpha-D-Ribose 1-phosphate. Uridine + Orthophosphate <=> Uracil + alpha-D-Ribose 1-phosphate (R01876, EC 2.4.2.2). Catalysed by purine/pyrimidine-nucleoside phosphorylase: Avin_29860.
  Demethylmenaquinol <=> Menaquinol. Demethylmenaquinol + S-Adenosyl-L-methionine <=> Menaquinol + S-Adenosyl-L-homocysteine (R09736, EC 2.1.1.163). Catalysed by demethylmenaquinone methyltransferase / 2-methoxy-6-polyprenyl-1,4-benzoquinol methylase: ubiE.
  Xylitol <=> D-Xylulose. Xylitol + NAD+ <=> D-Xylulose + NADH + H+ (R01896, EC 1.1.1.9). Catalysed by D-xylulose reductase: Avin_16590, Avin_20290.
  D-Xylulose <=> D-Xylulose 5-phosphate. ATP + D-Xylulose <=> ADP + D-Xylulose 5-phosphate (R01639, EC 2.7.1.17). Catalysed by xylulokinase: mtlY (Avin_27320).
  5-Carboxy-2-pentenoyl-CoA <=> (3S)-3-Hydroxyadipyl-CoA. 5-Carboxy-2-pentenoyl-CoA + H2O <=> (3S)-3-Hydroxyadipyl-CoA (R06942, EC 4.2.1.17). Catalysed by enoyl-CoA hydratase: Avin_10710; 3-hydroxyacyl-CoA dehydrogenase / enoyl-CoA hydratase / 3-hydroxybutyryl-CoA epimerase / enoyl-CoA isomerase: fadB1, fadB2.
  (3S)-3-Hydroxyadipyl-CoA <=> 3-Oxoadipyl-CoA. (3S)-3-Hydroxyadipyl-CoA + NAD+ <=> 3-Oxoadipyl-CoA + NADH + H+ (R06941, EC 1.1.1.157, 1.1.1.35). Catalysed by 3-hydroxybutyryl-CoA dehydrogenase: Avin_25220, Avin_33790; 3-hydroxyacyl-CoA dehydrogenase / enoyl-CoA hydratase / 3-hydroxybutyryl-CoA epimerase / enoyl-CoA isomerase: fadB1, fadB2.
  3-Oxoadipyl-CoA <=> Succinyl-CoA. Succinyl-CoA + Acetyl-CoA <=> CoA + 3-Oxoadipyl-CoA (R00829, EC 2.3.1.16). Catalysed by acetyl-CoA acyltransferase: fadA.
  Coproporphyrin III <=> Fe-coproporphyrin III. Fe-coproporphyrin III + 2 H+ <=> Coproporphyrin III + Fe2+ (R11329, EC 4.99.1.9). Catalysed by protoporphyrin/coproporphyrin ferrochelatase: hemH.
  L-Galactose <=> L-Galactono-1,4-lactone. L-Galactose + NAD+ <=> L-Galactono-1,4-lactone + NADH + H+ (R07675, EC 1.1.1.122). Catalysed by D-threo-aldose 1-dehydrogenase: Avin_33900.
  Oxaloacetate <=> L-Aspartate. L-Aspartate + 2-Oxoglutarate <=> Oxaloacetate + L-Glutamate (R00355, EC 2.6.1.1). Catalysed by aspartate aminotransferase: Avin_21440.
  Pyruvate <=> L-Alanine. L-Alanine + 2-Oxoglutarate <=> Pyruvate + L-Glutamate (R00258, EC 2.6.1.2). Catalysed by alanine-synthesizing transaminase: Avin_15420.
  N-Acetyl-L-citrulline <=> L-Citrulline. N-Acetyl-L-citrulline + H2O <=> Acetate + L-Citrulline (R09107, EC 3.5.1.16). Catalysed by acetylornithine deacetylase: argE.
  Anthraniloyl-CoA <=> 2-Methylquinolin-4-ol. Anthraniloyl-CoA + 2 Malonyl-CoA <=> 2-Methylquinolin-4-ol + 3 CO2 + 3 CoA (R12049, EC 2.3.1.-). Catalysed by acyl carrier protein: acpP (Avin_14930).
  Indoleglycerol phosphate <=> Indole. Indoleglycerol phosphate <=> Indole + D-Glyceraldehyde 3-phosphate (R02340, EC 4.2.1.20). Catalysed by tryptophan synthase alpha chain: trpA; tryptophan synthase beta chain: trpB.
  Nitrogen <=> Ammonia. 16 ATP + Nitrogen + 8 Reduced ferredoxin + 8 H+ + 16 H2O <=> 16 Orthophosphate + 16 ADP + 8 Oxidized ferredoxin + 2 Ammonia + Hydrogen (R05185, EC 1.18.6.1). Catalysed by nitrogenase delta subunit: anfG (Avin_48980); nitrogenase molybdenum-iron protein alpha chain: nifD (Avin_01390), anfD (Avin_48990); nitrogenase iron protein NifH: nifH (Avin_01380), anfH (Avin_49000); nitrogenase molybdenum-iron protein beta chain: nifK (Avin_01400), anfK (Avin_48970).
  Nitrogen <=> Ammonia. 12 Reduced ferredoxin + 12 H+ + Nitrogen + 40 ATP + 40 H2O <=> 12 Oxidized ferredoxin + 3 Hydrogen + 2 Ammonia + 40 ADP + 40 Orthophosphate (R12084, EC 1.18.6.2). Catalysed by vanadium-dependent nitrogenase alpha chain: vnfD (Avin_02610); vanadium-dependent nitrogenase beta chain: vnfK (Avin_02590); vanadium nitrogenase delta subunit: vnfG (Avin_02600); vanadium nitrogenase iron protein: vnfH (Avin_02660).
  Acetate <=> Acetyl-CoA. ATP + Acetate + CoA <=> AMP + Diphosphate + Acetyl-CoA (R00235, EC 6.2.1.1). Catalysed by acetyl-CoA synthetase: acsA1 (Avin_34530), acsA2 (Avin_42750).
  2-Aminomuconate semialdehyde <=> 2-Aminomuconate. 2-Aminomuconate semialdehyde + NAD+ + H2O <=> 2-Aminomuconate + H+ + NADH (R03889, EC 1.2.1.32). Catalysed by aminomuconate-semialdehyde/2-hydroxymuconate-6-semialdehyde dehydrogenase: xylG, lapC.
  CO2 <=> CO. CO + H2O + 2 Oxidized ferredoxin <=> CO2 + 2 Reduced ferredoxin + 2 H+ (R07157, EC 1.2.7.4). Catalysed by anaerobic carbon-monoxide dehydrogenase iron sulfur subunit: cooF (Avin_04500); anaerobic carbon-monoxide dehydrogenase catalytic subunit: cooS (Avin_04490).
  5,10-Methylenetetrahydrofolate <=> 5-Methyltetrahydrofolate. 5-Methyltetrahydrofolate + NAD+ <=> 5,10-Methylenetetrahydrofolate + NADH + H+ (R07168, EC 1.5.1.54). Catalysed by methylenetetrahydrofolate reductase (NADH): metF (Avin_03550).
  L-4-Hydroxyphenylglycine + L-Arginine + L-Serine <=> Nocardicin G. 5 ATP + 3 L-4-Hydroxyphenylglycine + L-Arginine + L-Serine + H2O <=> 5 AMP + 5 Diphosphate + Nocardicin G + L-4-Hydroxyphenylglycyl-L-arginine (R10880). Catalysed by MbtH protein: Avin_25630, Avin_50380.
  D-Glyceraldehyde 3-phosphate <=> 3-Phospho-D-glycerate. D-Glyceraldehyde 3-phosphate + NADP+ + H2O <=> 3-Phospho-D-glycerate + NADPH + H+ (R01058, EC 1.2.1.9). Catalysed by glyceraldehyde-3-phosphate dehydrogenase (NADP+): Avin_22040, Avin_27210, Avin_45780, Avin_49950.
  Thiamin monophosphate <=> Thiamine. Thiamin monophosphate + H2O <=> Thiamine + Orthophosphate (R02135, EC 3.1.3.1, 3.1.3.100). Catalysed by alkaline phosphatase: Avin_33820; ribosome biogenesis GTPase / thiamine phosphate phosphatase: Avin_07460.
  UDP-N-acetyl-alpha-D-glucosamine <=> UDP-2-acetamido-4-dehydro-2,6-dideoxyglucose. UDP-N-acetyl-alpha-D-glucosamine <=> UDP-2-acetamido-4-dehydro-2,6-dideoxyglucose + H2O (R10266, EC 4.2.1.135). Catalysed by UDP-N-acetylglucosamine 4,6-dehydratase: Avin_30080.
  L-Threonine <=> 2-Oxobutanoate. L-Threonine <=> 2-Oxobutanoate + Ammonia (R00996, EC 4.3.1.19). Catalysed by threonine dehydratase: ilvA (Avin_48270).
  7,8-Dihydroneopterin 3'-triphosphate <=> 6-Pyruvoyltetrahydropterin. 7,8-Dihydroneopterin 3'-triphosphate <=> 6-Pyruvoyltetrahydropterin + Triphosphate (R04286, EC 4.2.3.12). Catalysed by 6-pyruvoyltetrahydropterin/6-carboxytetrahydropterin synthase: Avin_28600, Avin_29180.
  Ammonia <=> L-Glutamine. ATP + L-Glutamate + Ammonia <=> ADP + Orthophosphate + L-Glutamine (R00253, EC 6.3.1.2). Catalysed by glutamine synthetase: Avin_34400, glnA (Avin_45850), spuB (Avin_48860), Avin_48880.
  L-Aspartate 4-semialdehyde <=> L-2,4-Diaminobutanoate. L-Glutamate + L-Aspartate 4-semialdehyde <=> 2-Oxoglutarate + L-2,4-Diaminobutanoate (R06977, EC 2.6.1.76). Catalysed by diaminobutyrate-2-oxoglutarate transaminase: Avin_25640.
  3-Oxopropanoate <=> Acetyl-CoA. 3-Oxopropanoate + CoA + NAD+ <=> Acetyl-CoA + CO2 + NADH + H+ (R00705, EC 1.2.1.18, 1.2.1.27). Catalysed by malonate-semialdehyde dehydrogenase (acetylating) / methylmalonate-semialdehyde dehydrogenase: Avin_10720, mmsA (Avin_13890), iolA (Avin_50080).
  3-Oxopropanoate <=> Acetyl-CoA. 3-Oxopropanoate + CoA + NADP+ <=> Acetyl-CoA + CO2 + NADPH + H+ (R00706, EC 1.2.1.18). Catalysed by malonate-semialdehyde dehydrogenase (acetylating) / methylmalonate-semialdehyde dehydrogenase: Avin_10720, mmsA, iolA.
  O-Phospho-L-homoserine <=> L-Threonine. O-Phospho-L-homoserine + H2O <=> L-Threonine + Orthophosphate (R01466, EC 4.2.3.1). Catalysed by threonine synthase: thrC (Avin_39480).
  Reduced FMN <=> FMN. Reduced FMN + NAD+ <=> FMN + NADH + H+ (R05705, EC 1.5.1.36). Catalysed by 4-hydroxyphenylacetate 3-hydroxylase, reductase component: Avin_32170.
  Acetoacetate <=> (R)-3-Hydroxybutanoate. (R)-3-Hydroxybutanoate + NAD+ <=> Acetoacetate + NADH + H+ (R01361, EC 1.1.1.30). Catalysed by 3-hydroxybutyrate dehydrogenase: Avin_17590.
  L-Arginine <=> N2-Succinyl-L-arginine. Succinyl-CoA + L-Arginine <=> CoA + N2-Succinyl-L-arginine (R00832, EC 2.3.1.109). Catalysed by arginine N-succinyltransferase: Avin_34480, Avin_34490.
  N2-Succinyl-L-ornithine <=> N-Succinyl-L-glutamate 5-semialdehyde. N2-Succinyl-L-ornithine + 2-Oxoglutarate <=> N-Succinyl-L-glutamate 5-semialdehyde + L-Glutamate (R04217, EC 2.6.1.81). Catalysed by succinylornithine aminotransferase: argD (Avin_34500).
  L-Serine <=> Pyruvate. L-Serine <=> Pyruvate + Ammonia (R00220, EC 4.3.1.17, 4.3.1.19). Catalysed by L-serine dehydratase: sdaA (Avin_26040); threonine dehydratase: ilvA.
  8-Amino-7-(carboxyamino)nonanoate <=> Dethiobiotin. 8-Amino-7-(carboxyamino)nonanoate + ATP <=> Dethiobiotin + ADP + Orthophosphate (R12934, EC 6.3.3.3). Catalysed by dethiobiotin synthetase: bioD.
  L-Histidine <=> Hercynine. L-Histidine + 3 S-Adenosyl-L-methionine + H+ <=> Hercynine + 3 S-Adenosyl-L-homocysteine (R01169, EC 2.1.1.44). Catalysed by L-histidine Nalpha-methyltransferase: Avin_19130.
  1D-myo-Inositol 3-phosphate <=> myo-Inositol. 1D-myo-Inositol 3-phosphate + H2O <=> myo-Inositol + Orthophosphate (R01187, EC 3.1.3.25). Catalysed by myo-inositol-1(or 4)-monophosphatase: suhB (Avin_40440).
  L-Arginine <=> Agmatine. L-Arginine <=> Agmatine + CO2 (R00566, EC 4.1.1.19). Catalysed by arginine decarboxylase: Avin_29580; arginine decarboxylase: speA (Avin_07050).
  N-Acetylputrescine <=> N4-Acetylaminobutanal. N-Acetylputrescine + H2O + Oxygen <=> N4-Acetylaminobutanal + Ammonia + Hydrogen peroxide (R04025, EC 1.4.3.4). Catalysed by monoamine oxidase: Avin_03220.
  gamma-L-Glutamylputrescine <=> gamma-Glutamyl-gamma-aminobutyraldehyde. gamma-L-Glutamylputrescine + H2O + Oxygen <=> gamma-Glutamyl-gamma-aminobutyraldehyde + Ammonia + Hydrogen peroxide (R07415, EC 1.4.3.-). Catalysed by gamma-glutamylputrescine oxidase: Avin_20380, Avin_48010.
  2-Oxo-2,3-dihydrofuran-5-acetate <=> 3-Oxoadipate. 2-Oxo-2,3-dihydrofuran-5-acetate + H2O <=> 3-Oxoadipate (R02991, EC 3.1.1.24). Catalysed by 3-oxoadipate enol-lactonase: pcaD (Avin_38180).
  1-Acyl-sn-glycerol 3-phosphate <=> Phosphatidate. Phosphatidate + CoA <=> 1-Acyl-sn-glycerol 3-phosphate + Acyl-CoA (R02241, EC 2.3.1.51). Catalysed by 1-acyl-sn-glycerol-3-phosphate acyltransferase: hdtS (Avin_00080).
  2,5-Dioxopentanoate <=> 2-Oxoglutarate. 2,5-Dioxopentanoate + NADP+ + H2O <=> 2-Oxoglutarate + NADPH + H+ (R00264, EC 1.2.1.26). Catalysed by 2,5-dioxopentanoate dehydrogenase: Avin_05180, Avin_49290.
  (S)-1-Pyrroline-5-carboxylate <=> L-Proline. L-Proline + NAD+ <=> (S)-1-Pyrroline-5-carboxylate + NADH + H+ (R01248, EC 1.5.1.2). Catalysed by pyrroline-5-carboxylate reductase: proC.
  N6-Hydroxy-L-lysine <=> N6-Acetyl-N6-hydroxy-L-lysine. Acetyl-CoA + N6-Hydroxy-L-lysine <=> CoA + N6-Acetyl-N6-hydroxy-L-lysine (R03168, EC 2.3.1.102). Catalysed by acetyl CoA:N6-hydroxylysine acetyl transferase: Avin_25460.
  Prephenate <=> 3-(4-Hydroxyphenyl)pyruvate. Prephenate + NAD+ <=> 3-(4-Hydroxyphenyl)pyruvate + CO2 + NADH + H+ (R01728, EC 1.3.1.12). Catalysed by cyclohexadieny/prephenate dehydrogenase / 3-phosphoshikimate 1-carboxyvinyltransferase: aroA.
  4-Aminobutanoate <=> Succinate semialdehyde. 4-Aminobutanoate + 2-Oxoglutarate <=> Succinate semialdehyde + L-Glutamate (R01648, EC 2.6.1.19). Catalysed by 5-aminovalerate/4-aminobutyrate aminotransferase: gabT.
  Succinate semialdehyde <=> Succinate. Succinate semialdehyde + NAD+ + H2O <=> Succinate + NADH + H+ (R00713, EC 1.2.1.16). Catalysed by succinate-semialdehyde dehydrogenase / glutarate-semialdehyde dehydrogenase: Avin_32220, Avin_49080.
  Succinate semialdehyde <=> Succinate. Succinate semialdehyde + NADP+ + H2O <=> Succinate + NADPH + H+ (R00714, EC 1.2.1.16, 1.2.1.79). Catalysed by succinate-semialdehyde dehydrogenase / glutarate-semialdehyde dehydrogenase: Avin_32220, Avin_49080.
  L-Arogenate <=> L-Phenylalanine. L-Arogenate <=> L-Phenylalanine + H2O + CO2 (R00691, EC 4.2.1.51). Catalysed by chorismate mutase / prephenate dehydratase: pheA.
  L-Ornithine <=> Putrescine. L-Ornithine <=> Putrescine + CO2 (R00670, EC 4.1.1.17). Catalysed by ornithine decarboxylase: speC (Avin_12320).
  N-Acylsphingosine <=> Glucosylceramide. UDP-glucose + N-Acylsphingosine <=> UDP + Glucosylceramide (R01497, EC 2.4.1.80). Catalysed by ceramide glucosyltransferase: Avin_20650.
  Hexadecanoic acid <=> Palmitoyl-CoA. ATP + Hexadecanoic acid + CoA <=> AMP + Palmitoyl-CoA + Diphosphate (R01280, EC 6.2.1.3). Catalysed by long-chain-fatty-acid---CoA ligase: Avin_30140.
  Ubiquinone + NADH + H+ => Ubiquinol + NAD+. Ubiquinone + NADH + H+ + 4 H+ <=> Ubiquinol + NAD+ + 4 H+ (R11945, EC 7.1.1.2). Catalysed by NADH-quinone oxidoreductase subunit A: nuoA (Avin_28440); NADH-quinone oxidoreductase subunit B: nuoB (Avin_28450); NADH-quinone oxidoreductase subunit E: nuoE (Avin_28470); NADH-quinone oxidoreductase subunit F: nuoF (Avin_28480); NADH-quinone oxidoreductase subunit G: nuoG (Avin_28490); NADH-quinone oxidoreductase subunit H: nuoH (Avin_28500); NADH-quinone oxidoreductase subunit I: nuoI (Avin_28510); NADH-quinone oxidoreductase subunit J: nuoJ (Avin_28520); NADH-quinone oxidoreductase subunit K: nuoK (Avin_28530); NADH-quinone oxidoreductase subunit L: nuoL (Avin_28540); NADH-quinone oxidoreductase subunit M: nuoM (Avin_28550); NADH-quinone oxidoreductase subunit N: nuoN (Avin_28560); NADH-quinone oxidoreductase subunit C/D: nuocd (Avin_28460).
  D-Ribose 5-phosphate <=> 5-Phospho-alpha-D-ribose 1-diphosphate. ATP + D-Ribose 5-phosphate <=> AMP + 5-Phospho-alpha-D-ribose 1-diphosphate (R01049, EC 2.7.6.1). Catalysed by ribose-phosphate pyrophosphokinase: Avin_41520, Avin_46210.
  2-Oxoadipate <=> Glutaryl-CoA. 2-Oxoadipate + CoA + NAD+ <=> Glutaryl-CoA + CO2 + NADH + H+ (R01933, EC 1.2.1.-). Catalysed by dihydrolipoyl dehydrogenase: lpdA; 2-oxoglutarate dehydrogenase E2 component (dihydrolipoamide succinyltransferase): sucB.
  3-Dehydroshikimate <=> 3,4-Dihydroxybenzoate. 3-Dehydroshikimate <=> 3,4-Dihydroxybenzoate + H2O (R01627, EC 4.2.1.118). Catalysed by 3-dehydroshikimate dehydratase: hppD (Avin_38100).
  Presqualene diphosphate <=> 4,4'-Diapophytoene. Presqualene diphosphate <=> 4,4'-Diapophytoene + Diphosphate (R09793, EC 2.5.1.96). Catalysed by 4,4'-diapophytoene synthase: Avin_20770.
  Malonyl-[acyl-carrier protein] + Hexadecanoyl-[acp] <=> 3-Oxostearoyl-[acp]. Hexadecanoyl-[acp] + Malonyl-[acyl-carrier protein] <=> 3-Oxostearoyl-[acp] + Acyl-carrier protein + CO2 (R07762, EC 2.3.1.179, 2.3.1.41). Catalysed by 3-oxoacyl-[acyl-carrier-protein] synthase I: fabB; 3-oxoacyl-[acyl-carrier-protein] synthase II: fabF.
  3-Oxostearoyl-[acp] <=> (3R)-3-Hydroxyoctadecanoyl-[acyl-carrier protein]. 3-Oxostearoyl-[acp] + NADPH + H+ <=> (3R)-3-Hydroxyoctadecanoyl-[acyl-carrier protein] + NADP+ (R07763, EC 1.1.1.100). Catalysed by 3-oxoacyl-[acyl-carrier protein] reductase: Avin_06560, Avin_13430, fabG, Avin_16730.
  (3R)-3-Hydroxyoctadecanoyl-[acyl-carrier protein] <=> (2E)-Octadecenoyl-[acp]. (3R)-3-Hydroxyoctadecanoyl-[acyl-carrier protein] <=> (2E)-Octadecenoyl-[acp] + H2O (R07764, EC 2.3.1.-, 4.2.1.-). Catalysed by 3-hydroxyacyl-[acyl-carrier-protein] dehydratase: fabZ.
  (2E)-Octadecenoyl-[acp] <=> Octadecanoyl-[acyl-carrier protein]. (2E)-Octadecenoyl-[acp] + NADH + H+ <=> Octadecanoyl-[acyl-carrier protein] + NAD+ (R07765, EC 1.3.1.9). Catalysed by enoyl-[acyl-carrier protein] reductase I: fabI, Avin_44040.
  Retinol <=> Retinal. Retinol + NAD+ <=> Retinal + NADH + H+ (R02124, EC 1.1.1.1). Catalysed by S-(hydroxymethyl)glutathione dehydrogenase / alcohol dehydrogenase: Avin_38750; alcohol dehydrogenase, propanol-preferring: Avin_00880, Avin_07960.
  CoA <=> Acyl-carrier protein. CoA + Apo-[acyl-carrier protein] <=> Adenosine 3',5'-bisphosphate + Acyl-carrier protein (R01625, EC 2.7.8.7). Catalysed by enterobactin synthetase component D / holo-[acyl-carrier protein] synthase: pcpS (Avin_33280).
  Acyl-carrier protein <=> Pantetheine 4'-phosphate. Acyl-carrier protein + H2O <=> Pantetheine 4'-phosphate + Apo-[acyl-carrier protein] (R01623, EC 3.1.4.14). Catalysed by acyl carrier protein phosphodiesterase: Avin_37780.
  Pantetheine 4'-phosphate <=> Dephospho-CoA. Dephospho-CoA + H2O <=> Pantetheine 4'-phosphate + AMP (R03036, EC 3.6.1.9). Catalysed by nucleoside triphosphate diphosphatase: mazG (Avin_36950).
  Acetoacetyl-CoA <=> Acetoacetate. Succinyl-CoA + Acetoacetate <=> Succinate + Acetoacetyl-CoA (R00410, EC 2.8.3.5). Catalysed by 3-oxoacid CoA-transferase subunit A: Avin_17570, Avin_51610; 3-oxoacid CoA-transferase subunit B: Avin_17560, Avin_51600.
  Acetoacetyl-CoA <=> (S)-3-Hydroxybutanoyl-CoA. (S)-3-Hydroxybutanoyl-CoA + NADP+ <=> Acetoacetyl-CoA + NADPH + H+ (R01976, EC 1.1.1.157). Catalysed by 3-hydroxybutyryl-CoA dehydrogenase: Avin_25220, Avin_33790.
  (S)-3-Hydroxybutanoyl-CoA <=> (R)-3-Hydroxybutanoyl-CoA (R03276, EC 5.1.2.3). Catalysed by 3-hydroxyacyl-CoA dehydrogenase / enoyl-CoA hydratase / 3-hydroxybutyryl-CoA epimerase / enoyl-CoA isomerase: fadB1, fadB2.
  (R)-3-Hydroxybutanoyl-CoA <=> Poly-beta-hydroxybutyrate. n (R)-3-Hydroxybutanoyl-CoA <=> Poly-beta-hydroxybutyrate + n CoA (R04254, EC 2.3.1.304). Catalysed by poly[(R)-3-hydroxyalkanoate] polymerase subunit PhaC: phbC (Avin_23630), Avin_46290.
  3-Oxopropanoate <=> beta-Alanine. L-Alanine + 3-Oxopropanoate <=> Pyruvate + beta-Alanine (R00907, EC 2.6.1.18). Catalysed by beta-alanine--pyruvate transaminase: Avin_22800.
  Propanoyl-CoA <=> Propanoyl phosphate. Propanoyl-CoA + Orthophosphate <=> Propanoyl phosphate + CoA (R00921, EC 2.3.1.8). Catalysed by phosphate acetyltransferase: pta-3; phosphate acetyltransferase: pta-1, pta-2.
  Propanoyl-CoA <=> 2-Methylacetoacetyl-CoA. Propanoyl-CoA + Acetyl-CoA <=> CoA + 2-Methylacetoacetyl-CoA (R00927, EC 2.3.1.16). Catalysed by acetyl-CoA acyltransferase: fadA.
  Propanoyl-CoA <=> Enzyme N6-(S-propyldihydrolipoyl)lysine. Propanoyl-CoA + Enzyme N6-(dihydrolipoyl)lysine <=> CoA + Enzyme N6-(S-propyldihydrolipoyl)lysine (R10998, EC 2.3.1.168). Catalysed by 2-oxoisovalerate dehydrogenase E2 component (dihydrolipoyl transacylase): Avin_10790.
  2,5-Dichloro-4-oxohex-2-enedioate <=> 2,5-Dichloro-carboxymethylenebut-2-en-4-olide. 2,5-Dichloro-carboxymethylenebut-2-en-4-olide + H2O <=> 2,5-Dichloro-4-oxohex-2-enedioate (R06835, EC 3.1.1.45). Catalysed by carboxymethylenebutenolidase: Avin_19040, Avin_37970.
  L-Glutamate <=> L-Glutamine. L-Glutamine + H2O <=> L-Glutamate + Ammonia (R00256, EC 3.5.1.38, 6.3.5.5). Catalysed by carbamoyl-phosphate synthase large subunit: carB; carbamoyl-phosphate synthase small subunit: carA; glutamin-(asparagin-)ase: Avin_07280.
  2-Oxoglutaramate <=> 2-Oxoglutarate. 2-Oxoglutaramate + H2O <=> 2-Oxoglutarate + Ammonia (R00269, EC 3.5.1.3). Catalysed by omega-amidase: Avin_40170.
  L-Glutamate <=> D-Glutamate (R00260, EC 5.1.1.3). Catalysed by glutamate racemase: murI (Avin_41440).
  2-Oxoglutarate <=> L-Glutamate. 2 L-Glutamate + NADP+ <=> L-Glutamine + 2-Oxoglutarate + NADPH + H+ (R00114, EC 1.4.1.13). Catalysed by glutamate synthase (NADPH) large chain: gltB; glutamate synthase (NADPH) small chain: gltD.
  L-Glutamate <=> (S)-1-Pyrroline-5-carboxylate. (S)-1-Pyrroline-5-carboxylate + NAD+ + 2 H2O <=> L-Glutamate + NADH + H+ (R00707, EC 1.2.1.88). Catalysed by RHH-type transcriptional regulator, proline utilization regulon repressor / proline dehydrogenase / delta 1-pyrroline-5-carboxylate dehydrogenase: putA.
  2-Oxoglutarate <=> L-Glutamate. L-Glutamate + NAD+ + H2O <=> 2-Oxoglutarate + Ammonia + NADH + H+ (R00243, EC 1.4.1.2). Catalysed by glutamate dehydrogenase: Avin_18860.
  Glyoxylate <=> 2-Hydroxy-3-oxopropanoate. 2 Glyoxylate <=> 2-Hydroxy-3-oxopropanoate + CO2 (R00013, EC 4.1.1.47). Catalysed by tartronate-semialdehyde synthase: gcl (Avin_43400).
  Glyoxylate <=> Glycolate. Glycolate + NADP+ <=> Glyoxylate + NADPH + H+ (R00465, EC 1.1.1.79). Catalysed by glyoxylate/hydroxypyruvate/2-ketogluconate reductase: Avin_30550.
  (4R)-4-Hydroxy-2-oxoglutarate <=> L-erythro-4-Hydroxyglutamate. L-erythro-4-Hydroxyglutamate + 2-Oxoglutarate <=> (4R)-4-Hydroxy-2-oxoglutarate + L-Glutamate (R05052, EC 2.6.1.1). Catalysed by aspartate aminotransferase: Avin_21440.
  L-erythro-4-Hydroxyglutamate <=> L-1-Pyrroline-3-hydroxy-5-carboxylate. L-1-Pyrroline-3-hydroxy-5-carboxylate + NAD+ + 2 H2O <=> L-erythro-4-Hydroxyglutamate + NADH + H+ (R04444, EC 1.2.1.88). Catalysed by RHH-type transcriptional regulator, proline utilization regulon repressor / proline dehydrogenase / delta 1-pyrroline-5-carboxylate dehydrogenase: putA.
  L-erythro-4-Hydroxyglutamate <=> L-1-Pyrroline-3-hydroxy-5-carboxylate. L-1-Pyrroline-3-hydroxy-5-carboxylate + NADP+ + 2 H2O <=> L-erythro-4-Hydroxyglutamate + NADPH + H+ (R04445, EC 1.2.1.88). Catalysed by RHH-type transcriptional regulator, proline utilization regulon repressor / proline dehydrogenase / delta 1-pyrroline-5-carboxylate dehydrogenase: putA.
  L-erythro-4-Hydroxyglutamate <=> L-4-Hydroxyglutamate semialdehyde. L-erythro-4-Hydroxyglutamate + NADH + H+ <=> L-4-Hydroxyglutamate semialdehyde + NAD+ + H2O (R05051, EC 1.2.1.88). Catalysed by RHH-type transcriptional regulator, proline utilization regulon repressor / proline dehydrogenase / delta 1-pyrroline-5-carboxylate dehydrogenase: putA.
  Glyoxylate <=> Glycolate. Glycolate + Acceptor <=> Glyoxylate + Reduced acceptor (R00476, EC 1.1.99.14). Catalysed by glycolate dehydrogenase FAD-linked subunit: glcD; glycolate dehydrogenase FAD-binding subunit: glcE; glycolate dehydrogenase iron-sulfur subunit: glcF.
  Glycolaldehyde <=> Glycolate. Glycolaldehyde + NAD+ + H2O <=> Glycolate + NADH + H+ (R01333, EC 1.2.1.21). Catalysed by lactaldehyde dehydrogenase / glycolaldehyde dehydrogenase: aldB (Avin_09240).
  Hydroxypyruvate <=> 2-Hydroxy-3-oxopropanoate (R01394, EC 5.3.1.22). Catalysed by hydroxypyruvate isomerase: Avin_19810, Avin_31430, Avin_43410.
  Oxaloacetate <=> Pyruvate. Oxaloacetate <=> Pyruvate + CO2 (R00217, EC 4.1.1.112). Catalysed by oxaloacetate decarboxylase: Avin_20130.
  Acetate <=> Acetyl adenylate. ATP + Acetate <=> Diphosphate + Acetyl adenylate (R00316, EC 6.2.1.1). Catalysed by acetyl-CoA synthetase: acsA1, acsA2.
  Acetyl adenylate <=> Acetyl-CoA. Acetyl adenylate + CoA <=> AMP + Acetyl-CoA (R00236, EC 6.2.1.1). Catalysed by acetyl-CoA synthetase: acsA1, acsA2.
  Acetaldehyde <=> Acetate. Acetaldehyde + NAD+ + H2O <=> Acetate + NADH + H+ (R00710, EC 1.2.1.3). Catalysed by alcohol / (R,R)-butanediol / aldehyde dehydrogenase: Avin_07420.
  Acetaldehyde <=> Acetate. Acetaldehyde + NADP+ + H2O <=> Acetate + NADPH + H+ (R00711, EC 1.2.1.-). Catalysed by aldehyde dehydrogenase: aldA (Avin_08000).
  Phosphonoacetate <=> Acetate. Phosphonoacetate + H2O <=> Acetate + Orthophosphate (R00318, EC 3.11.1.2). Catalysed by phosphonoacetate hydrolase: Avin_17500.
  D-Ribose 1,5-bisphosphate <=> 5-Phospho-alpha-D-ribose 1-diphosphate. D-Ribose 1,5-bisphosphate + ATP <=> 5-Phospho-alpha-D-ribose 1-diphosphate + ADP (R06836, EC 2.7.4.23). Catalysed by ribose 1,5-bisphosphokinase: Avin_07830.
  Methylglyoxal <=> Pyruvate. Methylglyoxal + NAD+ + H2O <=> Pyruvate + NADH + H+ (R00203, EC 1.2.1.22). Catalysed by lactaldehyde dehydrogenase / glycolaldehyde dehydrogenase: aldB.
  Acetyl phosphate <=> Acetate. Acetyl phosphate + H2O <=> Acetate + Orthophosphate (R00317, EC 3.6.1.7). Catalysed by acylphosphatase: Avin_36780.
  Pyruvate <=> Acetyl-CoA. Pyruvate + CoA + NAD+ <=> Acetyl-CoA + CO2 + NADH + H+ (R00209, EC 1.2.1.104). Catalysed by pyruvate dehydrogenase E1 component subunit alpha: pdhA (Avin_46170); pyruvate dehydrogenase E1 component subunit beta: pdhB (Avin_46160); pyruvate dehydrogenase E1 component: aceE (Avin_44900); dihydrolipoyl dehydrogenase: lpdA; pyruvate dehydrogenase E2 component (dihydrolipoyllysine-residue acetyltransferase): acoC (Avin_41750), lpd (Avin_44910).
  Pyruvate <=> (R)-Lactate. (R)-Lactate + Acceptor <=> Pyruvate + Reduced acceptor (R00297, EC 1.1.99.6). Catalysed by D-lactate dehydrogenase: Avin_43110.
  Pyruvate <=> (R)-Lactate. (R)-Lactate + NAD+ <=> Pyruvate + NADH + H+ (R00704, EC 1.1.1.28). Catalysed by D-lactate dehydrogenase: Avin_07010.
  Pyruvate <=> L-Cysteine. L-Cysteine + H2O <=> Hydrogen sulfide + Pyruvate + Ammonia (R00782, EC 4.4.1.13). Catalysed by cysteine-S-conjugate beta-lyase: metC.
  L-Cystine <=> Thiocysteine. L-Cystine + H2O <=> Pyruvate + Ammonia + Thiocysteine (R02408, EC 4.4.1.13). Catalysed by cysteine-S-conjugate beta-lyase: metC.
  L-Cysteate <=> 3-Sulfopyruvate. L-Cysteate + 2-Oxoglutarate <=> 3-Sulfopyruvate + L-Glutamate (R02433, EC 2.6.1.1). Catalysed by aspartate aminotransferase: Avin_21440.
  D-Alanine <=> D-Alanyl-D-alanine. ATP + 2 D-Alanine <=> ADP + Orthophosphate + D-Alanyl-D-alanine (R01150, EC 6.3.2.4). Catalysed by D-alanine-D-alanine ligase: ddl (Avin_13270).
  Pyruvate <=> Mercaptopyruvate. Mercaptopyruvate + Thioredoxin <=> Hydrogen sulfide + Pyruvate + Thioredoxin disulfide (R03105, EC 2.8.1.2). Catalysed by thiosulfate/3-mercaptopyruvate sulfurtransferase: rhdA (Avin_07450), Avin_32980.
  Pyruvate <=> Acetate. Pyruvate + Ubiquinone + H2O <=> Acetate + Ubiquinol + CO2 (R03145, EC 1.2.5.1). Catalysed by pyruvate dehydrogenase (quinone): Avin_08480.
  3-Sulfinylpyruvate <=> 3-Sulfino-L-alanine. 3-Sulfino-L-alanine + 2-Oxoglutarate <=> 3-Sulfinylpyruvate + L-Glutamate (R02619, EC 2.6.1.1). Catalysed by aspartate aminotransferase: Avin_21440.
  L-Cysteine + [Enzyme]-cysteine <=> [Enzyme]-S-sulfanylcysteine. [Enzyme]-cysteine + L-Cysteine <=> [Enzyme]-S-sulfanylcysteine + L-Alanine (R07460, EC 2.8.1.7). Catalysed by cysteine desulfurase: nifS (Avin_01630), iscS (Avin_40400).
  Sulfoacetaldehyde <=> 2-Hydroxyethanesulfonate. Sulfoacetaldehyde + NADPH + H+ <=> 2-Hydroxyethanesulfonate + NADP+ (R02600, EC 1.1.1.313). Catalysed by sulfoacetaldehyde reductase: Avin_16870, Avin_30890.
  Mercaptopyruvate <=> L-Cysteine. L-Cysteine + 2-Oxoglutarate <=> Mercaptopyruvate + Glutamate (R00896, EC 2.6.1.1). Catalysed by aspartate aminotransferase: Avin_21440.
  Phosphoenolpyruvate <=> Pyruvate. Nucleoside triphosphate + Pyruvate <=> NDP + Phosphoenolpyruvate (R02320, EC 2.7.1.40). Catalysed by pyruvate kinase: pykA-2, pykA-1, pykA-6, pykA-3, pykA-5, pykA-4.
  Oxaloacetate <=> L-Aspartate. L-Aspartate + H2O + Oxygen <=> Oxaloacetate + Ammonia + Hydrogen peroxide (R00357, EC 1.4.3.16). Catalysed by L-aspartate oxidase: nadB.
  Glyoxylate <=> Glycolate. Glycolate + NAD+ <=> Glyoxylate + NADH + H+ (R00717, EC 1.1.1.29). Catalysed by glycerate dehydrogenase: Avin_41230.
  2-Oxoglutarate <=> Succinyl-CoA. 2-Oxoglutarate + CoA + NAD+ <=> Succinyl-CoA + CO2 + NADH + H+ (R08549, EC 1.2.1.105). Catalysed by 2-oxoglutarate dehydrogenase E1 component: sucA; dihydrolipoyl dehydrogenase: lpdA; 2-oxoglutarate dehydrogenase E2 component (dihydrolipoamide succinyltransferase): sucB.
  D-Glutamate <=> D-Glutamine. D-Glutamine + H2O <=> D-Glutamate + Ammonia (R01579, EC 3.5.1.38). Catalysed by glutamin-(asparagin-)ase: Avin_07280.
  5'-Methylthioadenosine <=> 5'-S-Methyl-5'-thioinosine. 5'-Methylthioadenosine + H2O <=> 5'-S-Methyl-5'-thioinosine + Ammonia (R09660, EC 3.5.4.31). Catalysed by 5-methylthioadenosine/S-adenosylhomocysteine deaminase: Avin_15770.
